metabolic-reactions (AgileBioFoundry/synelcyc): thiamine salvage II
Organism: an organism or community that the file does not name
3 reactions.
The model file names no subsystems; reactions are grouped by the subsystem or pathway that their identifiers have in BiGG, VMH, KEGG or MetaCyc, so a group may be only a fragment of its pathway.

1. ATP:4-methyl-5-(2-hydroxyethyl)-thiazole 2-phosphotransferase, EC 2.7.1.50
   ATP + 4-methyl-5-(beta-hydroxyethyl)thiazole → H+ + ADP + 4-methyl-5-(2-phosphonooxyethyl)thiazole  (CCO-CYTOSOL)

2. 2-Methyl-4-amino-5-hydroxymethylpyrimidine-diphosphate:4-methyl-5-, EC 2.5.1.3
   H+ + 4-methyl-5-(2-phosphonooxyethyl)thiazole + 4-amino-2-methyl-5-diphosphomethylpyrimidine → thiamin phosphate + diphosphate  (CCO-CYTOSOL)

3. ATP:4-amino-5-hydroxymethyl-2-methylpyrimidine 5-phosphotransferase, EC 2.7.1.49
   ATP + 4-amino-2-methyl-5-pyrimidinemethanol → H+ + ADP + 4-amino-2-methyl-5-phosphomethylpyrimidine  (CCO-CYTOSOL)